165096.0 (lanl/friendlyNets): Reactions with no subsystem
Organism: Weissella koreensis
132 reactions and 146 genes.

1. palmitoyl-lipoteichoic acid synthesis (n=24), linked, glucose substituted (rxn10298_c0), EC 2.4.1.52
   24 UDP-glucose + Palmitoyllipoteichoic acid (n=24), linked, unsubstituted <=> 24 UDP + Palmitoyllipoteichoic acid (n=24), linked, glucose substituted  (cytosol)
   Genes: WP_006845430.1 or WP_006844906.1 or WP_006844905.1 or WP_104914579.1 or WP_104914713.1

2. DNA replication (rxn13783_c0)
   => DNA replication  (cytosol)
   Genes: (WP_006845568.1 and WP_155279808.1 and (WP_104914445.1 or WP_104914528.1) and WP_104914681.1 and WP_006845563.1 and WP_013989529.1 and WP_006845298.1 and WP_006845525.1 and WP_006845735.1 and WP_006846212.1 and WP_104914591.1 and WP_006844897.1 and WP_006844892.1) or WP_242953449.1 or WP_006845007.1

3. biomass (bio1)
   0.00719528 Siroheme + 0.00719528 Calomide + 0.0544956 L-Tryptophan + 0.0251172 Phosphatidylglycerol dioctadecanoyl + 0.00719528 Sulfate + 0.0251172 phosphatidylethanolamine dioctadecanoyl + 0.00719528 BIOT + 0.00719528 Heme + 0.0251172 Stearoylcardiolipin (B. subtilis) + 0.00309563 Stearoyllipoteichoic acid (n=24), linked, N-acetyl-D-glucosamine + 0.00309563 tcam + 0.00719528 Ca2+ + 0.00719528 GSH + 0.307716 L-Valine + 0.00309563 Stearoyllipoteichoic acid (n=24), linked, D-alanine substituted + 0.270429 L-Isoleucine + 0.00719528 5-Methyltetrahydrofolate + 0.00719528 Co2+ + 0.00719528 Pyridoxal phosphate + 0.0116907 dGTP + 0.00719528 S-Adenosyl-L-methionine + 0.409331 Glycine + 0.176189 L-Phenylalanine + RNA transcription + Protein biosynthesis + 0.161028 L-Proline + 0.00719528 Mn2+ + 0.00719528 Tetrahydrofolate + 0.00719528 FAD + 0.0151845 TTP + 0.0424026 GTP + 0.00309563 glycerol teichoic acid (n=45), linked, unsubstituted + 0.11104 L-Tyrosine + 0.186842 L-Threonine + 0.00309563 Stearoyllipoteichoic acid (n=24), linked, unsubstituted + 0.267561 L-Alanine + 0.0261242 CTP + 0.00309563 Stearoyllipoteichoic acid (n=24), linked, glucose substituted + 0.261005 L-Glutamine + 41.2914 ATP + 0.00719528 NADP + 0.056954 L-Cysteine + 0.00719528 Fe2+ + 0.193398 L-Arginine + 0.00719528 Putrescine + 0.34746 L-Leucine + 0.00719528 UDP-N-acetylglucosamine + 0.00719528 CoA + 0.00719528 ACP + 0.00719528 Spermidine + 0.148326 L-Aspartate + 0.00719528 TPP + 0.00309563 glycerol teichoic acid (n=45), linked, D-ala substituted + 0.00719528 Mg + 0.00309563 Bactoprenyl diphosphate + 0.00719528 NAD + DNA replication + 0.261005 L-Glutamate + 0.00309563 Peptidoglycan polymer (n subunits) + 0.0151845 dATP + 0.00719528 FMN + 0.00719528 K+ + 0.216753 L-Serine + 0.00719528 Zn2+ + 0.00719528 Menaquinone 8 + 0.148326 L-Asparagine + 41.257 H+ + 0.0819482 L-Histidine + 0.113498 L-Methionine + 0.00719528 Cl- + 0.0116907 dCTP + 0.00719528 Riboflavin + 0.0282247 UTP + 0.00719528 fe3 + 0.323695 L-Lysine + 0.00719528 10-Formyltetrahydrofolate + 0.00309563 glycerol teichoic acid (n=45), linked, glucose substituted + 0.00719528 Ubiquinone-8 + 0.00719528 Cu2+ + 0.00719528 2-Demethylmenaquinone 8 => 0.00719528 Cobinamide + 0.00719528 apo-ACP + 0.00719528 Dimethylbenzimidazole + Biomass + 41.2498 Phosphate + 41.257 ADP + 0.0123825 Peptidoglycan polymer (n-1 subunits) + 45.354 H2O + 0.184897 PPi  (cytosol)

4. Teichoic acid (glucose substituted) export (rxn10195_c0), EC 3.6.3.40
   Prenol-45n teichoic acid-glucose substituted + Peptidoglycan polymer (n-1 subunits) <=> glycerol teichoic acid (n=45), linked, glucose substituted + H+ + Undecaprenylphosphate  (cytosol)
   Genes: WP_006845193.1 and WP_006845194.1

5. Teichoic acid (unsubstituted) export (rxn10194_c0), EC 3.6.3.40
   Prenol-45n teichoic acid + Peptidoglycan polymer (n-1 subunits) <=> glycerol teichoic acid (n=45), linked, unsubstituted + H+ + Undecaprenylphosphate  (cytosol)
   Genes: WP_006845193.1 and WP_006845194.1

6. Teichoic acid (D-alanine substituted) export (rxn10196_c0), EC 3.6.3.40
   Prenol-45n teichoic acid-alanine substituted + Peptidoglycan polymer (n-1 subunits) <=> glycerol teichoic acid (n=45), linked, D-ala substituted + H+ + Undecaprenylphosphate  (cytosol)
   Genes: WP_006845193.1 and WP_006845194.1

7. Peptidoglycan subunit synthesis (rxn10199_c0)
   Undecaprenyl-diphospho-N-acetylmuramoyl--N-acetylglucosamine-L-ala-D-glu-meso-2-6-diaminopimeloyl-D-ala-D-ala + Peptidoglycan polymer (n-1 subunits) <=> Bactoprenyl diphosphate + Peptidoglycan polymer (n subunits)  (cytosol)
   Genes: WP_006845253.1 or WP_155279779.1 or WP_104914471.1

8. aminopeptidase (rxn12637_c0), EC 3.4.13.18
   H2O + gly-asp-L <=> Glycine + L-Aspartate  (cytosol)
   Genes: WP_104914495.1 or WP_006845207.1 or WP_013989654.1

9. Gly-Phe aminopeptidase (rxn12846_c0), EC 3.4.11.2
   Gly-Phe + H2O <=> L-Phenylalanine + Glycine  (cytosol)
   Genes: WP_104914495.1 or WP_006845207.1 or WP_013989654.1

10. aminopeptidase (rxn12641_c0), EC 3.4.13.18
   L-alanylglycine + H2O <=> L-Alanine + Glycine  (cytosol)
   Genes: WP_104914495.1 or WP_006845207.1 or WP_013989654.1

11. Gly-Try aminopeptidase (rxn12847_c0), EC 3.4.11.2
   Gly-Tyr + H2O <=> L-Tyrosine + Glycine  (cytosol)
   Genes: WP_104914495.1 or WP_006845207.1 or WP_013989654.1

12. aminopeptidase (rxn12646_c0), EC 3.4.13.18
   Gly-Gln + H2O <=> Glycine + L-Glutamine  (cytosol)
   Genes: WP_104914495.1 or WP_006845207.1 or WP_013989654.1

13. Gly-Cys aminopeptidase (rxn12844_c0), EC 3.4.11.2
   Gly-Cys + H2O <=> Glycine + L-Cysteine  (cytosol)
   Genes: WP_104914495.1 or WP_006845207.1 or WP_013989654.1

14. methionyl aminopeptidase (rxn12634_c0)
   gly-glu-L + H2O <=> L-Glutamate + Glycine  (cytosol)
   Genes: WP_104914495.1 or WP_006845207.1 or WP_013989654.1

15. 10-Formyltetrahydrofolate:L-glutamate ligase (ADP-forming) (rxn01210_c0), EC 6.3.2.12, 6.3.2.17
   10-Formyltetrahydrofolate + ATP + L-Glutamate => 10-Formyl-THF-L-glutamate + ADP + Phosphate + H+  (cytosol)
   Genes: (WP_006845766.1 or WP_155279766.1) and (WP_006845766.1 or WP_155279766.1)

16. methionyl aminopeptidase (rxn12640_c0)
   ala-L-glu-L + H2O <=> L-Glutamate + L-Alanine  (cytosol)
   Genes: WP_104914495.1 or WP_006845207.1 or WP_013989654.1

17. methionyl aminopeptidase (rxn12644_c0)
   ala-L-Thr-L + H2O <=> L-Threonine + L-Alanine  (cytosol)
   Genes: WP_104914495.1 or WP_006845207.1 or WP_013989654.1

18. aminopeptidase (rxn12639_c0), EC 3.4.13.18
   Ala-Gln + H2O <=> L-Alanine + L-Glutamine  (cytosol)
   Genes: WP_104914495.1 or WP_006845207.1 or WP_013989654.1

19. aminopeptidase (rxn12633_c0), EC 3.4.13.18
   ala-L-asp-L + H2O <=> L-Alanine + L-Aspartate  (cytosol)
   Genes: WP_104914495.1 or WP_006845207.1 or WP_013989654.1

20. aminopeptidase (rxn12642_c0), EC 3.4.13.18
   Ala-His + H2O <=> L-Histidine + L-Alanine  (cytosol)
   Genes: WP_104914495.1 or WP_006845207.1 or WP_013989654.1

21. methionyl aminopeptidase (rxn12636_c0)
   met-L-ala-L + H2O + H+ <=> L-Alanine + L-Methionine  (cytosol)
   Genes: WP_104914495.1 or WP_006845207.1 or WP_013989654.1

22. aminopeptidase (rxn12635_c0), EC 3.4.13.18
   Gly-Met + H2O <=> Glycine + L-Methionine  (cytosol)
   Genes: WP_104914495.1 or WP_006845207.1 or WP_013989654.1

23. Gly-Leu aminopeptidase (rxn12845_c0), EC 3.4.11.2
   Gly-Leu + H2O <=> Glycine + L-Leucine  (cytosol)
   Genes: WP_104914495.1 or WP_006845207.1 or WP_013989654.1

24. methionyl aminopeptidase (rxn12645_c0)
   gly-asn-L + H2O <=> Glycine + L-Asparagine  (cytosol)
   Genes: WP_104914495.1 or WP_006845207.1 or WP_013989654.1

25. Lactose galactohydrolase (rxn00816_c0), EC 3.2.1.108, 3.2.1.23
   LACT + H2O <=> D-Glucose + Galactose  (cytosol)
   Genes: WP_155279797.1 or WP_006845892.1

26. D-glucose aldose-ketose-isomerase (rxn00223_c0), EC 5.3.1.5
   D-Glucose <=> D-Fructose  (cytosol)
   Genes: WP_006844935.1

27. ATP:D-fructose 6-phosphotransferase (rxn00547_c0), EC 2.7.1.1, 2.7.1.4
   D-Fructose + ATP => ADP + H+ + D-fructose-6-phosphate  (cytosol)
   Genes: WP_006845380.1

28. D-mannose-6-phosphate aldose-ketose-isomerase (rxn00559_c0), EC 5.3.1.8
   D-mannose-6-phosphate <=> D-fructose-6-phosphate  (cytosol)
   Genes: WP_038241330.1

29. D-glucose-6-phosphate aldose-ketose-isomerase (rxn00558_c0), EC 5.3.1.9
   D-glucose-6-phosphate <=> D-fructose-6-phosphate  (cytosol)
   Genes: WP_006845052.1

30. diacylglycerol kinase (n-C14:1) (rxn08296_c0), EC 2.7.1.107
   1,2-Diacyl-sn-glycerol ditetradec-7-enoyl + ATP => 1,2-ditetradec-7-enoyl-sn-glycerol 3-phosphate + ADP  (cytosol)
   Genes: WP_006845186.1

31. CDP-diacylglycerol synthetase (n-C14:1) (rxn08308_c0), EC 2.7.7.41
   CTP + 1,2-ditetradec-7-enoyl-sn-glycerol 3-phosphate => CDP-1,2-ditetradec-7-enoylglycerol + PPi + H+  (cytosol)
   Genes: WP_104914631.1

32. Phosphatidylglycerol synthase (n-C14:1) (rxn09110_c0), EC 2.7.8.5
   Glycerol-3-phosphate + CDP-1,2-ditetradec-7-enoylglycerol <=> Phosphatidylglycerophosphate ditetradec-7-enoyl + CMP  (cytosol)
   Genes: WP_013989770.1

33. anteisoheptadecanoyl-Diacylglycerol kinase (rxn10254_c0), EC 2.7.1.107
   1,2-Dianteisoheptadecanoyl-sn-glycerol + ATP <=> 1,2-dianteisoheptadecanoyl-sn-glycerol 3-phosphate + ADP  (cytosol)
   Genes: WP_006845186.1

34. anteisoheptadecanoyl-phosphatidate cytidylyltransferase (rxn10221_c0), EC 2.7.7.41
   CTP + 1,2-dianteisoheptadecanoyl-sn-glycerol 3-phosphate => CDP-1,2-dianteisoheptadecanoylglycerol + PPi + H+  (cytosol)
   Genes: WP_104914631.1

35. anteisoheptadecanoyl-CDPdiacylglycerol:sn-glycerol-3-phosphate 3-phosphatidyltransferase (rxn10260_c0), EC 2.7.8.5
   Glycerol-3-phosphate + CDP-1,2-dianteisoheptadecanoylglycerol <=> Dianteisoheptadecanoylphosphatidylglycerophosphate + CMP  (cytosol)
   Genes: WP_013989770.1

36. stearyl-ACP:[acyl-carrier-protein] transferase (rxn05459_c0), EC 2.3.1.3
   CoA + Octodecanoyl-ACP + H+ <=> strcoa + ACP  (cytosol)
   Genes: WP_104914607.1

37. acyl-[acyl-carrier-protein] synthetase  (n-C16:1) (rxn08017_c0), EC 6.2.1.20
   hexadecenoate + ATP + ACP => Hexadecenoyl-ACP + PPi + AMP + 2 H+  (cytosol)
   Genes: WP_013989118.1

38. laurate-[acyl-carrier-protein] ligase (rxn08020_c0), EC 6.2.1.20
   ATP + ddca + ACP => PPi + AMP + H+ + Dodecanoyl-ACP  (cytosol)
   Genes: WP_013989118.1

39. glycerol-3-phosphate acyltransferase (C12:0) (rxn08546_c0), EC 2.3.1.15
   Glycerol-3-phosphate + Dodecanoyl-ACP => 1-dodecanoyl-sn-glycerol 3-phosphate + ACP  (cytosol)
   Genes: WP_013989118.1

40. acyl-[acyl-carrier-protein] synthetase  (n-C14:1) (rxn08015_c0), EC 6.2.1.20
   tetradecenoate + ATP + ACP => PPi + AMP + 2 H+ + Tetradecenoyl-ACP  (cytosol)
   Genes: WP_013989118.1

41. glycerol-3-phosphate acyltransferase (C14:1) (rxn08548_c0), EC 2.3.1.15
   Tetradecenoyl-ACP + 2 H+ + Glycerol-3-phosphate => 1-tetradec-7-enoyl-sn-glycerol 3-phosphate + ACP  (cytosol)
   Genes: WP_013989118.1

42. NADH dehydrogenase (menaquinone-8 & 0 protons) (rxn08971_c0), EC 1.6.5.3
   NADH + Menaquinone 8 + H+ => NAD + Menaquinol 8  (cytosol)
   Genes: WP_013989583.1

43. quinone reductase (rxn08976_c0), EC 1.6.5.2, 1.6.5.3
   2-Demethylmenaquinone 8 + NADH + H+ => 2-Demethylmenaquinol 8 + NAD  (cytosol)
   Genes: WP_013989583.1

44. Spermidine acetyltransferase (N8) (rxn09265_c0), EC 2.3.1.57
   Acetyl-CoA + Spermidine => N8-Acetylspermidine + CoA + H+  (cytosol)
   Genes: WP_006845601.1

45. UTP:pyruvate 2-O-phosphotransferase (rxn00460_c0), EC 2.7.1.40
   UTP + Pyruvate => UDP + Phosphoenolpyruvate + H+  (cytosol)
   Genes: WP_006845795.1

46. NAD kinase (dTTP) (rxn10060_c0), EC 2.7.1.23
   TTP + NAD => dTDP + NADP + H+  (cytosol)
   Genes: WP_006845749.1

47. methionyl aminopeptidase (rxn12638_c0)
   gly-pro-L + H2O => L-Proline + Glycine  (cytosol)
   Genes: WP_104914495.1 or WP_006845207.1 or WP_013989654.1

48. isopentadecanoyl-Diacylglycerol kinase (rxn10256_c0), EC 2.7.1.107
   1,2-Diisopentadecanoyl-sn-glycerol + ATP <=> 1,2-diisopentadecanoyl-sn-glycerol 3-phosphate + ADP  (cytosol)
   Genes: WP_006845186.1

49. isopentadecanoyl-phosphatidate cytidylyltransferase (rxn10223_c0), EC 2.7.7.41
   CTP + 1,2-diisopentadecanoyl-sn-glycerol 3-phosphate => PPi + H+ + CDP-1,2-diisopentadecanoylglycerol  (cytosol)
   Genes: WP_104914631.1

50. isopentadecanoyl-CDPdiacylglycerol:sn-glycerol-3-phosphate 3-phosphatidyltransferase (rxn10262_c0), EC 2.7.8.5
   Glycerol-3-phosphate + CDP-1,2-diisopentadecanoylglycerol <=> Diisopentadecanoylphosphatidylglycerophosphate + CMP  (cytosol)
   Genes: WP_013989770.1

51. diacylglycerol kinase (n-C18:1) (rxn08300_c0), EC 2.7.1.107
   1,2-Diacyl-sn-glycerol dioctadec-11-enoyl + ATP <=> 1,2-dioctadec-11-enoyl-sn-glycerol 3-phosphate + ADP  (cytosol)
   Genes: WP_006845186.1

52. CDP-diacylglycerol synthetase (n-C18:1) (rxn08312_c0), EC 2.7.7.41
   CTP + 1,2-dioctadec-11-enoyl-sn-glycerol 3-phosphate => PPi + H+ + CDP-1,2-dioctadec-11-enoylglycerol  (cytosol)
   Genes: WP_104914631.1

53. Phosphatidylglycerol synthase (n-C18:1) (rxn09114_c0), EC 2.7.8.5
   CDP-1,2-dioctadec-11-enoylglycerol + Glycerol-3-phosphate <=> Phosphatidylglycerophosphate dioctadec-11-enoyl + CMP  (cytosol)
   Genes: WP_013989770.1

54. diacylglycerol kinase (n-C16:0) (rxn08297_c0), EC 2.7.1.107
   1,2-Diacyl-sn-glycerol dihexadecanoyl + ATP => 1,2-dihexadecanoyl-sn-glycerol 3-phosphate + ADP  (cytosol)
   Genes: WP_006845186.1

55. CDP-diacylglycerol synthetase (n-C16:0) (rxn08309_c0), EC 2.7.7.41
   CTP + 1,2-dihexadecanoyl-sn-glycerol 3-phosphate => PPi + H+ + CDP-1,2-dihexadecanoylglycerol  (cytosol)
   Genes: WP_104914631.1

56. Phosphatidylglycerol synthase (n-C16:0) (rxn09111_c0), EC 2.7.8.5
   CDP-1,2-dihexadecanoylglycerol + Glycerol-3-phosphate <=> Phosphatidylglycerophosphate dihexadecanoyl + CMP  (cytosol)
   Genes: WP_013989770.1

57. Undecaprenyl-diphospho-N-acetylmuramoyl-(N-acetylglucosamine)- (rxn03406_c0), EC 6.3.1.2
   Undecaprenyl-diphospho-N-acetylmuramoyl-(N-acetylglucosamine)-L-alanyl-D-glutamyl-L-lysyl-D-alanyl-D-alanine + ATP + NH3 => Undecaprenyl-diphospho-N-acetylmuramoyl-(N-acetylglucosamine)-L-alanyl-D-glutaminyl-L-lysyl-D-alanyl-D-alanine + ADP + Phosphate + H+  (cytosol)
   Genes: WP_006844983.1

58. guanylate kinase (GMP:dATP) (rxn09562_c0)
   H+ + dATP + GMP <=> GDP + dADP  (cytosol)
   Genes: WP_006845755.1 or WP_155279794.1

59. RNA transcription (rxn13784_c0)
   => RNA transcription  (cytosol)
   Genes: (WP_006844871.1 or WP_173677182.1) and WP_006846206.1 and WP_006845503.1 and WP_006845320.1 and WP_104914527.1 and WP_006845952.1 and (WP_006844871.1 or WP_173677182.1) and WP_006845156.1 and WP_006845930.1

60. murein D,D-carboxypeptidase (murein5p4p) (periplasm) (rxn08893_c0), EC 3.4.16.4
   two linked disacharide pentapeptide and tetrapeptide murein units (uncrosslinked, middle of chain) + H2O <=> D-Alanine + two linked disacharide tetrapeptide murein units (uncrosslinked, middle of chain)  (cytosol)
   Genes: WP_006845481.1 or WP_104914548.1

61. murein D,D-carboxypeptidase (murein5px4p) (periplasm) (rxn08890_c0), EC 3.4.16.4
   two disacharide linked murein units, pentapeptide crosslinked tetrapeptide (A2pm->D-ala) (middle of chain) + H2O <=> D-Alanine + two disacharide linked murein units, tetrapeptide corsslinked tetrapeptide (A2pm->D-ala) (middle of chain)  (cytosol)
   Genes: WP_006845481.1 or WP_104914548.1

62. D-alanine-poly(phosphoribitol) ligase (rxn10191_c0), EC 6.1.1.13
   45 ATP + 45 D-Alanine + Prenol-45n teichoic acid => 45 PPi + 45 AMP + 90 H+ + Prenol-45n teichoic acid-alanine substituted  (cytosol)

63. stearoyl-lipoteichoic acid synthesis (n=24), unlinked, D-alanine substituted (rxn10318_c0)
   24 ATP + 24 D-Alanine + Stearoyllipoteichoic acid (n=24), linked, unsubstituted => 24 PPi + 24 AMP + 48 H+ + Stearoyllipoteichoic acid (n=24), linked, D-alanine substituted  (cytosol)

64. murein D,D-endopeptidase (murein4px4p) (periplasm) (rxn08895_c0)
   two disacharide linked murein units, tetrapeptide corsslinked tetrapeptide (A2pm->D-ala) (middle of chain) + H2O <=> two linked disacharide tetrapeptide murein units (uncrosslinked, middle of chain)  (cytosol)
   Genes: WP_006845481.1 or WP_104914548.1

65. Acetyl-CoA:maltose O-acetyltransferase (rxn01133_c0), EC 2.3.1.79
   Maltose + Acetyl-CoA => Acetyl-maltose + CoA  (cytosol)
   Genes: WP_006844960.1

66. aminopeptidase (rxn12643_c0), EC 3.4.13.18
   Ala-Leu + H2O => L-Leucine + L-Alanine  (cytosol)
   Genes: WP_104914495.1 or WP_006845207.1 or WP_013989654.1

67. CTP:pyruvate 2-O-phosphotransferase (rxn00411_c0), EC 2.7.1.40
   Pyruvate + CTP => Phosphoenolpyruvate + H+ + CDP  (cytosol)
   Genes: WP_006845795.1

68. myristoyl-lipoteichoic acid synthesis (n=24), linked, glucose substituted (rxn10299_c0), EC 2.4.1.52
   Myristoyllipoteichoic acid (n=24), linked, unsubstituted + 24 UDP-glucose <=> Myristoyllipoteichoic acid (n=24), linked, glucose substituted + 24 UDP  (cytosol)
   Genes: WP_006845430.1 or WP_006844906.1 or WP_006844905.1 or WP_104914579.1 or WP_104914713.1

69. Protein biosynthesis (rxn13782_c0)
   => Protein biosynthesis  (cytosol)
   Genes: (WP_006845179.1 and WP_006844862.1 and WP_155279809.1 and WP_104914670.1 and WP_006845931.1 and WP_006846073.1 and WP_006846064.1 and WP_006845973.1 and WP_006845860.1 and WP_006845959.1 and WP_006845961.1 and WP_006845219.1 and WP_006845182.1 and WP_006845446.1 and WP_104914651.1 and WP_006845954.1 and WP_006844908.1 and WP_006845180.1 and WP_006845969.1 and WP_006844961.1 and WP_006845058.1 and WP_006845972.1 and WP_006845977.1 and WP_006845138.1 and WP_006844907.1 and WP_006845976.1 and WP_104914477.1 and WP_006845024.1 and WP_006845508.1 and WP_006845966.1 and WP_104914655.1 and WP_002828338.1 and WP_006845863.1 and WP_006845906.1 and WP_006845974.1 and WP_006845137.1 and WP_006845964.1 and WP_104914461.1 and WP_006845958.1 and WP_006845723.1 and WP_006845975.1 and WP_104914549.1 and (WP_006845447.1 or WP_006846069.1) and (WP_006845745.1 or WP_104914434.1) and WP_104914537.1 and WP_006845524.1 and WP_006845733.1 and WP_006845967.1 and WP_006845499.1 and WP_006846065.1 and WP_006845962.1 and WP_006845243.1 and WP_006845281.1 and WP_006845963.1 and WP_006845933.1 and WP_013989368.1 and WP_006845061.1 and WP_104914620.1 and WP_006845734.1 and WP_169312237.1 and WP_006845951.1 and WP_006844995.1 and WP_006844967.1 and WP_006845721.1 and WP_006845517.1 and WP_006845060.1 and WP_006844968.1 and WP_006845953.1 and WP_006845971.1 and WP_013989391.1 and WP_006845968.1 and WP_006845861.1 and WP_006845965.1) or WP_006846063.1 or WP_006844853.1 or WP_006846066.1

70. dTDP-6-deoxy-L-mannose:NADP+ 4-oxidoreductase (rxn03269_c0), EC 1.1.1.133
   GDP-L-rhamnose + NADP <=> GDP-4-oxo-L-rhamnose + NADPH + H+  (cytosol)
   Genes: WP_006845913.1

71. N-Acetyl-D-glucosamine(anhydrous)N-Acetylmuramyl-tripeptide amidase (rxn08073_c0)
   N-Acetyl-D-glucosamine(anhydrous)N-Acetylmuramyl-tripeptide + H2O <=> L-alanine-D-glutamate-meso-2,6-diaminoheptanedioate + N-Acetyl-D-glucosamine(anhydrous)N-Acetylmuramic acid  (cytosol)
   Genes: WP_006845178.1 or WP_013989748.1

72. anhydrous-N-Acetylmuramyl-tripeptide amidase (rxn08123_c0)
   1,6-anhydrous-N-Acetylmuramyl-tripeptide + H2O <=> 1,6-anhydrous-N-Acetylmuramate + L-alanine-D-glutamate-meso-2,6-diaminoheptanedioate  (cytosol)
   Genes: WP_006845178.1 or WP_013989748.1

73. anhydrous-N-Acetylmuramyl-tetrapeptide amidase (rxn08124_c0)
   1,6-anhydrous-N-Acetylmuramyl-tetrapeptide + H2O <=> L-alanine-D-glutamate-meso-2,6-diaminoheptanedioate-D-alanine + 1,6-anhydrous-N-Acetylmuramate  (cytosol)
   Genes: WP_006845178.1 or WP_013989748.1

74. N-Acetyl-D-glucosamine(anhydrous)N-Acetylmuramyl-tetrapeptide amidase (rxn08076_c0)
   N-Acetyl-D-glucosamine(anhydrous)N-Acetylmuramyl-tetrapeptide + H2O <=> L-alanine-D-glutamate-meso-2,6-diaminoheptanedioate-D-alanine + N-Acetyl-D-glucosamine(anhydrous)N-Acetylmuramic acid  (cytosol)
   Genes: WP_006845178.1 or WP_013989748.1

75. isohexadecanoyl-Diacylglycerol kinase (rxn10258_c0), EC 2.7.1.107
   1,2-Diisohexadecanoyl-sn-glycerol + ATP => ADP + 1,2-diisohexadecanoyl-sn-glycerol 3-phosphate  (cytosol)
   Genes: WP_006845186.1

76. isohexadecanoyl-phosphatidate cytidylyltransferase (rxn10225_c0), EC 2.7.7.41
   1,2-diisohexadecanoyl-sn-glycerol 3-phosphate + CTP => CDP-1,2-diisohexadecanoylglycerol + PPi + H+  (cytosol)
   Genes: WP_104914631.1

77. isohexadecanoyl-CDPdiacylglycerol:sn-glycerol-3-phosphate 3-phosphatidyltransferase (rxn10264_c0), EC 2.7.8.5
   Glycerol-3-phosphate + CDP-1,2-diisohexadecanoylglycerol <=> Diisohexadecanoylphosphatidylglycerophosphate + CMP  (cytosol)
   Genes: WP_013989770.1

78. diacylglycerol kinase (n-C18:0) (rxn08299_c0), EC 2.7.1.107
   1,2-Diacyl-sn-glycerol dioctadecanoyl + ATP => ADP + 1,2-dioctadecanoyl-sn-glycerol 3-phosphate  (cytosol)
   Genes: WP_006845186.1

79. CDP-diacylglycerol synthetase (n-C18:0) (rxn08311_c0), EC 2.7.7.41
   1,2-dioctadecanoyl-sn-glycerol 3-phosphate + CTP => CDP-1,2-dioctadecanoylglycerol + PPi + H+  (cytosol)
   Genes: WP_104914631.1

80. Phosphatidylglycerol synthase (n-C18:0) (rxn09113_c0), EC 2.7.8.5
   Glycerol-3-phosphate + CDP-1,2-dioctadecanoylglycerol <=> Phosphatidylglycerophosphate dioctadecanoyl + CMP  (cytosol)
   Genes: WP_013989770.1

81. phosphatidylglycerol phosphate phosphatase (n-C18:0) (rxn09106_c0), EC 3.1.3.27
   H2O + Phosphatidylglycerophosphate dioctadecanoyl => Phosphate + H+ + Phosphatidylglycerol dioctadecanoyl  (cytosol)

82. stearoyl-cardiolipin synthase (rxn10336_c0)
   2 Phosphatidylglycerol dioctadecanoyl => Glycerol + Stearoylcardiolipin (B. subtilis)  (cytosol)

83. Phosphatidylserine syntase (n-C18:0) (rxn09210_c0), EC 2.7.8.8
   L-Serine + CDP-1,2-dioctadecanoylglycerol => CMP + 2 H+ + phosphatidylserine dioctadecanoyl  (cytosol)

84. Phosphatidylserine decarboxylase (n-C18:0) (rxn09202_c0), EC 4.1.1.65
   phosphatidylserine dioctadecanoyl + 2 H+ => CO2 + phosphatidylethanolamine dioctadecanoyl  (cytosol)

85. 1-Deoxy-D-xylulose kinase (rxn08380_c0), EC 2.7.1.-
   1-Deoxy-D-xylulose + ATP => 1-deoxy-D-xylulose5-phosphate + ADP + H+  (cytosol)
   Genes: WP_104914616.1

86. isoheptadecanoyl-Diacylglycerol kinase (rxn10253_c0), EC 2.7.1.107
   1,2-Diisoheptadecanoyl-sn-glycerol + ATP <=> 1,2-diisoheptadecanoyl-sn-glycerol 3-phosphate + ADP  (cytosol)
   Genes: WP_006845186.1

87. isoheptadecanoyl-phosphatidate cytidylyltransferase (rxn10220_c0), EC 2.7.7.41
   CTP + 1,2-diisoheptadecanoyl-sn-glycerol 3-phosphate => PPi + H+ + CDP-1,2-diisoheptadecanoylglycerol  (cytosol)
   Genes: WP_104914631.1

88. isoheptadecanoyl-CDPdiacylglycerol:sn-glycerol-3-phosphate 3-phosphatidyltransferase (rxn10259_c0), EC 2.7.8.5
   CDP-1,2-diisoheptadecanoylglycerol + Glycerol-3-phosphate <=> Diisoheptadecanoylphosphatidylglycerophosphate + CMP  (cytosol)
   Genes: WP_013989770.1

89. anteisopentadecanoyl-Diacylglycerol kinase (rxn10257_c0), EC 2.7.1.107
   1,2-Dianteisopentadecanoyl-sn-glycerol + ATP <=> ADP + 1,2-dianteisopentadecanoyl-sn-glycerol 3-phosphate  (cytosol)
   Genes: WP_006845186.1

90. anteisopentadecanoyl-phosphatidate cytidylyltransferase (rxn10224_c0), EC 2.7.7.41
   1,2-dianteisopentadecanoyl-sn-glycerol 3-phosphate + CTP => PPi + H+ + CDP-1,2-dianteisopentadecanoylglycerol  (cytosol)
   Genes: WP_104914631.1

91. anteisopentadecanoyl-CDPdiacylglycerol:sn-glycerol-3-phosphate 3-phosphatidyltransferase (rxn10263_c0), EC 2.7.8.5
   CDP-1,2-dianteisopentadecanoylglycerol + Glycerol-3-phosphate <=> Dianteisopentadecanoylphosphatidylglycerophosphate + CMP  (cytosol)
   Genes: WP_013989770.1

92. 5'-nucleotidase (dIMP) (rxn09010_c0), EC 3.1.3.5
   dIMP + H2O => Deoxyinosine + Phosphate  (cytosol)
   Genes: WP_006845261.1

93. isotetradecanoyl-lipoteichoic acid synthesis (n=24), linked, glucose substituted (rxn10303_c0), EC 2.4.1.52
   Isotetradecanoyllipoteichoic acid (n=24), linked, unsubstituted + 24 UDP-glucose <=> Isotetradecanoyllipoteichoic acid (n=24), linked, glucose substituted + 24 UDP  (cytosol)
   Genes: WP_006845430.1 or WP_006844906.1 or WP_006844905.1 or WP_104914579.1 or WP_104914713.1

94. isohexadecanoyl-lipoteichoic acid synthesis (n=24), linked, glucose substituted (rxn10306_c0), EC 2.4.1.52
   Isohexadecanoyllipoteichoic acid (n=24), linked, unsubstituted + 24 UDP-glucose <=> Isohexadecanoyllipoteichoic acid (n=24), linked, glucose substituted + 24 UDP  (cytosol)
   Genes: WP_006845430.1 or WP_006844906.1 or WP_006844905.1 or WP_104914579.1 or WP_104914713.1

95. Dihydrolipoamide:NAD+ oxidoreductase (rxn01241_c0), EC 1.8.1.4
   NAD + Dihydrolipoamide <=> NADH + H+ + Lipoamide  (cytosol)
   Genes: WP_013989825.1

96. murein D,D-endopeptidase (murein4px4px4p) (periplasm) (rxn08898_c0)
   three disacharide linked murein units (tetrapeptide crosslinked tetrapeptide (A2pm->D-ala) & tetrapeptide corsslinked tetrapeptide (A2pm->D-ala)) (middle of chain) + H2O <=> three disacharide linked murein units (tetrapeptide crosslinked tetrapeptide (A2pm->D-ala), one uncrosslinked tetrapaptide) (middle of chain)  (cytosol)
   Genes: WP_006845481.1 or WP_104914548.1

97. diacylglycerol kinase (n-C12:0) (rxn08294_c0), EC 2.7.1.107
   1,2-Diacyl-sn-glycerol didodecanoyl + ATP => ADP + 1,2-didodecanoyl-sn-glycerol 3-phosphate  (cytosol)
   Genes: WP_006845186.1

98. CDP-diacylglycerol synthetase (n-C12:0) (rxn08306_c0), EC 2.7.7.41
   1,2-didodecanoyl-sn-glycerol 3-phosphate + CTP => CDP-1,2-didodecanoylglycerol + PPi + H+  (cytosol)
   Genes: WP_104914631.1

99. Phosphatidylglycerol synthase (n-C12:0) (rxn09108_c0), EC 2.7.8.5
   Glycerol-3-phosphate + CDP-1,2-didodecanoylglycerol <=> Phosphatidylglycerophosphate didodecanoyl + CMP  (cytosol)
   Genes: WP_013989770.1

100. glycerol-3-phosphate acyltransferase (C16:0) (rxn08549_c0), EC 2.3.1.15
   Palmitoyl-ACP + 2 H+ + Glycerol-3-phosphate => 1-hexadecanoyl-sn-glycerol 3-phosphate + ACP  (cytosol)
   Genes: WP_013989118.1

101. Undecaprenyl-diphospho-N-acetylmuramoyl-(N-acetylglucosamine)- (rxn03409_c0), EC 6.3.1.2
   ATP + NH3 + Undecaprenyl-diphospho-N-acetylmuramoyl--N-acetylglucosamine-L-ala-D-glu-meso-2-6-diaminopimeloyl-D-ala-D-ala => Undecaprenyl-diphospho-N-acetylmuramoyl-(N-acetylglucosamine)-L-alanyl-D-glutaminyl-meso-2,6-diaminopimeloyl-D-alanyl-D-alanine + ADP + Phosphate + H+  (cytosol)
   Genes: WP_006844983.1

102. adenylate kinase (Inorganic triphosphate) (rxn10052_c0)
   Triphosphate + AMP <=> ADP + PPi  (cytosol)
   Genes: WP_006845956.1

103. isotetradecanoyl-Diacylglycerol kinase (rxn10255_c0), EC 2.7.1.107
   1,2-Diisotetradecanoyl-sn-glycerol + ATP <=> ADP + 1,2-diisotetradecanoyl-sn-glycerol 3-phosphate  (cytosol)
   Genes: WP_006845186.1

104. isotetradecanoyl-phosphatidate cytidylyltransferase (rxn10222_c0), EC 2.7.7.41
   1,2-diisotetradecanoyl-sn-glycerol 3-phosphate + CTP => CDP-1,2-diisotetradecanoylglycerol + PPi + H+  (cytosol)
   Genes: WP_104914631.1

105. isotetradecanoyl-CDPdiacylglycerol:sn-glycerol-3-phosphate 3-phosphatidyltransferase (rxn10261_c0), EC 2.7.8.5
   Glycerol-3-phosphate + CDP-1,2-diisotetradecanoylglycerol <=> Diisotetradecanoylphosphatidylglycerophosphate + CMP  (cytosol)
   Genes: WP_013989770.1

106. diacylglycerol kinase (n-C14:0) (rxn08295_c0), EC 2.7.1.107
   1,2-Diacyl-sn-glycerol ditetradecanoyl + ATP => ADP + 1,2-ditetradecanoyl-sn-glycerol 3-phosphate  (cytosol)
   Genes: WP_006845186.1

107. CDP-diacylglycerol synthetase (n-C14:0) (rxn08307_c0), EC 2.7.7.41
   1,2-ditetradecanoyl-sn-glycerol 3-phosphate + CTP => PPi + H+ + CDP-1,2-ditetradecanoylglycerol  (cytosol)
   Genes: WP_104914631.1

108. Phosphatidylglycerol synthase (n-C14:0) (rxn09109_c0), EC 2.7.8.5
   CDP-1,2-ditetradecanoylglycerol + Glycerol-3-phosphate <=> Phosphatidylglycerophosphate ditetradecanoyl + CMP  (cytosol)
   Genes: WP_013989770.1

109. diacylglycerol kinase (n-C16:1) (rxn08298_c0), EC 2.7.1.107
   1,2-Diacyl-sn-glycerol dihexadec-9-enoyl + ATP => ADP + 1,2-dihexadec-9-enoyl-sn-glycerol 3-phosphate  (cytosol)
   Genes: WP_006845186.1

110. CDP-diacylglycerol synthetase (n-C16:1) (rxn08310_c0), EC 2.7.7.41
   1,2-dihexadec-9-enoyl-sn-glycerol 3-phosphate + CTP => CDP-1,2-dihexadec-9-enoylglycerol + PPi + H+  (cytosol)
   Genes: WP_104914631.1

111. Phosphatidylglycerol synthase (n-C16:1) (rxn09112_c0), EC 2.7.8.5
   Glycerol-3-phosphate + CDP-1,2-dihexadec-9-enoylglycerol <=> Phosphatidylglycerophosphate dihexadec-9-enoyl + CMP  (cytosol)
   Genes: WP_013989770.1

112. rxn04132 (rxn04132_c0)
   5-Hydroxyisourate + H2O => CO2 + H+ + (R)-Allantoin  (cytosol)

113. rxn04133 (rxn04133_c0)
   H2O + 5-Hydroxyisourate => CO2 + H+ + Allantoin  (cytosol)

114. RXN-13329 (rxn23589_c0)
   Glyoxalate + NH3 => Iminoglycine + H2O  (cytosol)

115. rxn12008 (rxn12008_c0), EC 2.5.1.-
   all-trans-Heptaprenyl diphosphate + Isopentenyldiphosphate => Farnesylfarnesylgeraniol + PPi + H+  (cytosol)

116. O-Succinylbenzoyl-CoA 1,4-dihydroxy-2-naphthoate-lyase (rxn02898_c0), EC 4.1.3.36
   Succinylbenzoyl-CoA => CoA + 1-4-Dihydroxy-2-naphthoate  (cytosol)

117. TECA4S (rxn10197_c0)
   30 UDP-N-acetyl-D-galactosamine + H2O + 30 UDP-glucose => 30 UDP + 30 H+ + 30 UMP + tcam  (cytosol)

118. Biotin synthase (rxn12868_c0)
   H2S + Dethiobiotin + H2O + ATP + 2 NAD => 2 NADH + PPi + AMP + 3 H+ + BIOT  (cytosol)

119. stearoyl-UDP-glucosyltransferase (monoglucosyl) (rxn10282_c0)
   UDP-glucose + 1,2-Diacyl-sn-glycerol dioctadecanoyl => Monoglucosyl-1,2 distearoylglycerol + UDP  (cytosol)

120. stearoyl-UDP-glucosyltransferase (diglucosyl) (rxn10273_c0)
   UDP-glucose + Monoglucosyl-1,2 distearoylglycerol => UDP + Diglucosyl-1,2 distearoylglycerol  (cytosol)

121. stearoyl-lipoteichoic acid synthesis (n=24), linked, unsubstituted (rxn10291_c0), EC 2.7.8.12
   24 CDPglycerol + Diglucosyl-1,2 distearoylglycerol => 24 CMP + 24 H+ + Stearoyllipoteichoic acid (n=24), linked, unsubstituted  (cytosol)

122. stearoyl-lipoteichoic acid synthesis (n=24), linked, glucose substituted (rxn10300_c0), EC 2.4.1.52
   Stearoyllipoteichoic acid (n=24), linked, unsubstituted + 24 UDP-glucose <=> Stearoyllipoteichoic acid (n=24), linked, glucose substituted + 24 UDP  (cytosol)
   Genes: WP_006845430.1 or WP_006844906.1 or WP_006844905.1 or WP_104914579.1 or WP_104914713.1

123. stearoyl-lipoteichoic acid synthesis (n=24), linked, N-acetylglucosamine substituted (rxn10309_c0), EC 2.7.8.-
   24 UDP-N-acetylglucosamine + Stearoyllipoteichoic acid (n=24), linked, unsubstituted => 24 UDP + Stearoyllipoteichoic acid (n=24), linked, N-acetyl-D-glucosamine  (cytosol)

124. Adenosine 3',5'-bisphosphate 3'-phosphohydrolase (rxn00137_c0), EC 3.1.3.7
   H2O + Adenosine 3-5-bisphosphate => Phosphate + AMP  (cytosol)

125. Thiosulfate:ferricytochrome-c oxidoreductase (rxn00023_c0), EC 1.8.2.2
   2 H+ + 2 Cytochrome c2+ + Tetrathionate => 2 H2S2O3 + 2 Cytochrome c3+  (cytosol)

126. 1,4-alpha-glucan-branching enzyme (rxn05740_c0)
   Phosphate + Glycogen => Glucose-1-phosphate + glycogen(n-1)  (cytosol)

127. CDP-glycerol:poly(glycerophosphate) glycerophosphotransferase (rxn10192_c0), EC 2.7.8.12
   45 CDPglycerol + N-Acetyl-beta-D-mannosaminyl-1,4-N-acetyl-D- glucosaminyldiphosphoundecaprenol => 45 CMP + 45 H+ + Prenol-45n teichoic acid  (cytosol)

128. Poly(glycerol-phosphate) alpha-glucosyltransferase (rxn10193_c0), EC 2.4.1.52
   Prenol-45n teichoic acid + 45 UDP-glucose <=> 45 UDP + Prenol-45n teichoic acid-glucose substituted  (cytosol)
   Genes: WP_006844906.1 or WP_006844905.1 or WP_104914579.1 or WP_104914713.1

129. pyruvate carboxylase (rxn11274_c0)
   H2O + ATP + CO2 + Pyruvate => ADP + Phosphate + Oxaloacetate + 2 H+  (cytosol)

130. BETAGALACTOSID-RXN (rxn30623_c0)
   H2O + LACT => beta-D-Glucose + Galactose  (cytosol)

131. ALDOSE1EPIM-RXN (rxn30604_c0)
   Galactose => alpha-D-Galactose  (cytosol)

132. RXN-7678 (rxn30917_c0)
   Chlorophyll b + NADP => 7(1)-Hydroxychlorophyll a + NADPH + O2  (cytosol)